Glycolysis in Clostridium beijerinckii NCIMB 8052
Subsystem of Clostridium beijerinckii NCIMB 8052 (jmcamza/biotech-strains-gems), a genome-scale metabolic model of Clostridium beijerinckii NCIMB 8052. It holds 3 reactions and 1 gene.
The model file names no subsystems; reactions are grouped by the subsystem or pathway that their identifiers have in BiGG, VMH, KEGG or MetaCyc, so a group may be only a fragment of its pathway.

1. Dehydrogluconokinase (2DHGLCK), EC 2.7.1.13
   ATP + 2 H+ + 2-Dehydro-D-gluconate => ADP + 6-Phospho-2-dehydro-D-gluconate  (cytosol)
   Genes: KDJ94_RS24300

2. Phosphogluconate 2 dehydrogenase (PGLCNDH), EC 1.1.1.43
   NADPH + 6-Phospho-2-dehydro-D-gluconate <=> 6-Phospho-D-gluconate + 2 H+ + NADP+  (cytosol)

3. GADktpp, EC 1.1.99.3
   FAD [cytosol] + D-Gluconate [periplasm] <=> FADH2 [cytosol] + 2-Dehydro-D-gluconate [periplasm]